UTP and CTP dephosphorylation II in an organism or community that the file does not name
Subsystem of DL (cumbof/muODE), a genome-scale metabolic model of an organism or community that the file does not name. It holds 3 reactions and 8 genes.

1. ATP phosphohydrolase (protein-secreting) (rxn00062_c0), EC 7.1.2.2
   H2O + ATP → Phosphate + H+ + ADP  (cytosol)
   Genes: CP102280_1_2494 or CP102280_1_2533 or CP102280_1_2561 or CP102280_1_2482 or CP102280_1_2579 or CP102280_1_2584 or CP102280_1_28

2. UTP:ammonia ligase(ADP-forming) (rxn00410_c0), EC 6.3.4.2
   ATP + NH3 + UTP → Phosphate + 2 H+ + ADP + CTP  (cytosol)
   Genes: CP102280_1_784

3. UTP:L-glutamine amido-ligase (ADP-forming) (rxn00412_c0), EC 6.3.4.2
   H2O + ATP + L-Glutamine + UTP → Phosphate + 2 H+ + ADP + L-Glutamate + CTP  (cytosol)
   Genes: CP102280_1_784

Genes: CP102280_1_2494, CP102280_1_2533, CP102280_1_2561, CP102280_1_2482, CP102280_1_2579, CP102280_1_2584, CP102280_1_28, CP102280_1_784